MetaCyc:vitamin E biosynthesis (tocopherols) in an organism or community that the file does not name
Subsystem of Model Exported from COBRA Toolbox (emilpaulitz/PCM), a genome-scale metabolic model of an organism or community that the file does not name. It holds 6 reactions and 4 genes.

1. S-adenosyl-L-methionine:2-methyl-6-phytyl-1,4-benzoquinol C3-methyltransferase (R07501), EC 2.1.1.295
   S-Adenosylmethionine + 2-Methyl-6-phytylquinol <=> Adenosylhomocysteine + H+, proton + 2,3-Dimethyl-5-phytylquinol  (chloroplast)
   Genes: LOC100837610

2. gamma-tocopherol lyase (decyclizing) (R07502), EC 5.5.1.24
   2,3-Dimethyl-5-phytylquinol <=> gamma-Tocopherol  (chloroplast)
   Genes: LOC100846924

3. S-adenosyl-L-methionine:gamma-tocopherol 5-O-methyltransferase (R07236), EC 2.1.1.95
   S-Adenosylmethionine + gamma-Tocopherol => Adenosylhomocysteine + H+, proton + alpha-Tocopherol  (chloroplast)
   Genes: LOC100836877
   Note: Imported from aragem model, gpr from Uniprot

4. delta-tocopherol lyase (decyclizing) (R07503), EC 5.5.1.24
   2-Methyl-6-phytylquinol <=> delta-Tocopherol  (chloroplast)
   Genes: LOC100846924

5. S-adenosyl-L-methionine:delta-tocopherol 5-O-methyltransferase (R07504), EC 2.1.1.95
   S-Adenosylmethionine + delta-Tocopherol => Adenosylhomocysteine + H+, proton + beta-Tocopherol  (chloroplast)
   Genes: LOC100836877
   Note: Imported from aragem model, gpr from Uniprot

6. 4-hydroxyphenylpyruvate:oxygen oxidoreductase (hydroxylating,decarboxylating); 1.13.11.27 (R02521)
   O2, oxygen + 3-(4-Hydroxyphenyl)pyruvate => CO2, carbon dioxide + Homogentisate  (chloroplast)
   Genes: AT1G06570

Genes: LOC100836877, LOC100837610, LOC100846924, AT1G06570